# Galactose metabolism - Streptococcus ilei I-G2
KEGG pathway sig00052
Organism: Streptococcus ilei I-G2 (Prokaryotes > Bacteria > Bacilli > Streptococcus)
Projected from a reference pathway through KEGG orthologs, so not all of it need apply to this organism.
Class: Metabolism > Carbohydrate metabolism

[Galactose degradation, Leloir pathway, galactose => alpha-D-glucose-1P (module M00632, complete in this genome)]
(1) D-Galactose <=> alpha-D-Galactose (R10619, EC 5.1.3.3). Catalysed by aldose 1-epimerase: N596_07600.
(2) alpha-D-Galactose => alpha-D-Galactose 1-phosphate. ATP + alpha-D-Galactose <=> ADP + alpha-D-Galactose 1-phosphate (R01092, EC 2.7.1.6). Catalysed by galactokinase: N596_01535.
(3) alpha-D-Galactose 1-phosphate + UDP-glucose <=> UDP-alpha-D-galactose + D-Glucose 1-phosphate. UDP-glucose + alpha-D-Galactose 1-phosphate <=> D-Glucose 1-phosphate + UDP-alpha-D-galactose (R00955, EC 2.7.7.12). Catalysed by UDPglucose--hexose-1-phosphate uridylyltransferase: N596_01540.
(4) UDP-alpha-D-galactose <=> UDP-glucose. UDP-glucose <=> UDP-alpha-D-galactose (R00291, EC 5.1.3.2). Catalysed by UDP-glucose 4-epimerase: N596_01545.

[Further reactions]
* UDP-alpha-D-galactose <=> UDP-alpha-D-galactofuranose (R00505, EC 5.4.99.9). Catalysed by UDP-galactopyranose mutase: N596_06755.
* D-Tagatose 6-phosphate <=> D-Tagatose 1,6-bisphosphate. D-Tagatose 6-phosphate + ATP <=> D-Tagatose 1,6-bisphosphate + ADP (R03236, EC 2.7.1.11, 2.7.1.144). Catalysed by 6-phosphofructokinase 1: N596_01310; tagatose 6-phosphate kinase: N596_00825, N596_09010.
* D-Tagatose 1,6-bisphosphate <=> Glycerone phosphate + D-Glyceraldehyde 3-phosphate (R01069, EC 4.1.2.40). Catalysed by tagatose 1,6-diphosphate aldolase: N596_00830, N596_00835, N596_09015.
* D-Tagatose 6-phosphate <=> D-Tagatose 1,6-bisphosphate. CTP + D-Tagatose 6-phosphate <=> CDP + D-Tagatose 1,6-bisphosphate (R03237, EC 2.7.1.11). Catalysed by 6-phosphofructokinase 1: N596_01310.
* D-Tagatose 6-phosphate <=> D-Tagatose 1,6-bisphosphate. UTP + D-Tagatose 6-phosphate <=> UDP + D-Tagatose 1,6-bisphosphate (R03238, EC 2.7.1.11). Catalysed by 6-phosphofructokinase 1: N596_01310.
* D-Tagatose 6-phosphate <=> D-Tagatose 1,6-bisphosphate. ITP + D-Tagatose 6-phosphate <=> IDP + D-Tagatose 1,6-bisphosphate (R03239, EC 2.7.1.11). Catalysed by 6-phosphofructokinase 1: N596_01310.
* Lactose => alpha-D-Glucose + D-Galactose. Lactose + H2O <=> alpha-D-Glucose + D-Galactose (R01678, EC 3.2.1.23). Catalysed by beta-galactosidase: N596_06670.
* alpha-D-Glucose <=> alpha-D-Glucose 6-phosphate. ATP + alpha-D-Glucose <=> ADP + alpha-D-Glucose 6-phosphate (R01786, EC 2.7.1.2). Catalysed by glucokinase: N596_02730.
* Lactose => Lactose 6'-phosphate. Protein N(pi)-phospho-L-histidine + Lactose <=> Protein histidine + Lactose 6'-phosphate (R04393, EC 2.7.1.207). Catalysed by lactose PTS system EIIA component: N596_09030; lactose PTS system EIICB component: N596_09035.
* Lactose 6'-phosphate => D-Galactose 6-phosphate. Lactose 6'-phosphate + H2O <=> beta-D-Glucose + D-Galactose 6-phosphate (R03256, EC 3.2.1.85). Catalysed by 6-phospho-beta-galactosidase: N596_09040.
* D-Galactose 6-phosphate <=> D-Tagatose 6-phosphate (R03240, EC 5.3.1.26). Catalysed by galactose-6-phosphate isomerase: N596_00815, N596_00820, N596_09000, N596_09005.
* Galactan => D-Galactose. Galactan + H2O <=> D-Galactose + Galactan (R01105, EC 3.2.1.23). Catalysed by beta-galactosidase: N596_06670; beta-galactosidase: N596_07570.
* alpha-D-Galactosyl-(1->3)-1D-myo-inositol <=> D-Galactose + myo-Inositol. alpha-D-Galactosyl-(1->3)-1D-myo-inositol + H2O <=> myo-Inositol + D-Galactose (R01194, EC 3.2.1.22). Catalysed by alpha-galactosidase: N596_01505.
* Raffinose => Sucrose. Raffinose + H2O <=> D-Galactose + Sucrose (R01103, EC 3.2.1.22). Catalysed by alpha-galactosidase: N596_01505.
* Sucrose => D-Glucose + D-Fructose. Sucrose + H2O <=> D-Fructose + D-Glucose (R00801, EC 3.2.1.10, 3.2.1.26). Catalysed by oligo-1,6-glucosidase: N596_05885; beta-fructofuranosidase: N596_00385, N596_05425.
* Raffinose => Melibiose. Raffinose + H2O <=> Melibiose + D-Fructose (R02410, EC 3.2.1.26). Catalysed by beta-fructofuranosidase: N596_00385, N596_05425.
* Melibiose => D-Galactose + D-Glucose. Melibiose + H2O <=> D-Galactose + D-Glucose (R01101, EC 3.2.1.22). Catalysed by alpha-galactosidase: N596_01505.
* Stachyose => D-Galactose + Raffinose. Stachyose + H2O <=> Raffinose + D-Galactose (R03634, EC 3.2.1.22). Catalysed by alpha-galactosidase: N596_01505.
* Stachyose => D-Gal alpha 1->6D-Gal alpha 1->6D-Glucose. Stachyose + H2O <=> D-Gal alpha 1->6D-Gal alpha 1->6D-Glucose + D-Fructose (R03635, EC 3.2.1.26). Catalysed by beta-fructofuranosidase: N596_00385, N596_05425.
* D-Gal alpha 1->6D-Gal alpha 1->6D-Glucose => Melibiose + D-Galactose. D-Gal alpha 1->6D-Gal alpha 1->6D-Glucose + H2O <=> D-Galactose + Melibiose (R05549, EC 3.2.1.22). Catalysed by alpha-galactosidase: N596_01505.
* D-Glucose 1-phosphate <=> UDP-glucose. UTP + D-Glucose 1-phosphate <=> Diphosphate + UDP-glucose (R00289, EC 2.7.7.9). Catalysed by UTP--glucose-1-phosphate uridylyltransferase: N596_06490.
* D-Glucose 1-phosphate <=> alpha-D-Glucose 6-phosphate (R00959, EC 5.4.2.2). Catalysed by phosphoglucomutase: N596_02300.
* 3-beta-D-Galactosyl-sn-glycerol <=> Glycerol + D-Galactose. 3-beta-D-Galactosyl-sn-glycerol + H2O <=> D-Galactose + Glycerol (R01104, EC 3.2.1.22). Catalysed by alpha-galactosidase: N596_01505.
* Epimelibiose <=> D-Mannose + D-Galactose. Epimelibiose + H2O <=> D-Mannose + D-Galactose (R01329, EC 3.2.1.22). Catalysed by alpha-galactosidase: N596_01505.
* Melibiitol <=> D-Sorbitol + D-Galactose. Melibiitol + H2O <=> D-Sorbitol + D-Galactose (R02926, EC 3.2.1.22). Catalysed by alpha-galactosidase: N596_01505.
* N-Acetyl-D-galactosamine => N-Acetyl-D-galactosamine 6-phosphate. N-Acetyl-D-galactosamine + Protein N(pi)-phospho-L-histidine <=> N-Acetyl-D-galactosamine 6-phosphate + Protein histidine (R08366, EC 2.7.1.-). Catalysed by N-acetylgalactosamine PTS system EIIA component: N596_08455.
* D-Galactosamine 6-phosphate => D-Tagatose 6-phosphate. D-Galactosamine 6-phosphate + H2O <=> D-Tagatose 6-phosphate + Ammonia (R08365, EC 3.5.99.-). Catalysed by D-galactosamine 6-phosphate deaminase/isomerase: agaS (N596_07595).
* D-Galactosamine => D-Galactosamine 6-phosphate. D-Galactosamine + Protein N(pi)-phospho-L-histidine <=> D-Galactosamine 6-phosphate + Protein histidine (R08367, EC 2.7.1.-). Catalysed by N-acetylgalactosamine PTS system EIIA component: N596_08455.

[Modules complete in this genome]
* Galactose degradation, Leloir pathway, galactose => alpha-D-glucose-1P (M00632)
* UDP-Gal biosynthesis, Gal => UDP-Gal (M00554)
* UDP-Galf biosynthesis, UDP-Glc => UDP-Galf (M01004)
